One subsystem of akk_GCF_018847135.1 (Zhangjyfree/fast-mic-manuscript), a genome-scale metabolic model of an organism or community that the file does not name: 4 reactions and 4 genes.

1. UDP-2,3-bis(3-hydroxytetradecanoyl)glucosamine:2,3-bis-(3-hydroxytetradecanoyl)-alpha-D-glucosaminyl-1-phosphate 2,3-bis(3-hydroxytetradecanoyl)-glucosaminyltransferase, EC 2.4.1.182
   UDP-2,3-bis(3-hydroxytetradecanoyl)glucosamine + Lipid X <=> UDP + Lipid A disaccharide  (cytosol)
   Genes: NZ_CP072025_1_2086
   KEGG R04606; MetaNetX MNXR101119

2. ATP:2,3,2',3'-tetrakis(3-hydroxytetradecanoyl)-D-glucosaminyl-beta-D-1,6-glucosaminyl-alpha-phosphate 4-O'-phosphotransferase, EC 2.7.1.130
   ATP + Lipid A disaccharide => H+ + ADP + Lipid IV(A)  (cytosol)
   Genes: NZ_CP072025_1_654
   KEGG R04657; MetaNetX MNXR104762

3. (R)-3-Hydroxytetradecanoly-[acyl-carrier-protein]:UDP-N-acetyl-glucosamine 3-O-(3-hydroxytetradecanoyl)transferase, EC 2.3.1.129
   UDP-N-acetylglucosamine + HMA => UDP-3-O-(beta-hydroxymyristoyl)-N-acetylglucosamine + ACP  (cytosol)
   Genes: NZ_CP072025_1_211
   KEGG R04567; MetaNetX MNXR105028

4. UDP-3-O-[(3R)-3-hydroxymyristoyl]-N-acetylglucosamine amidohydrolase, EC 3.5.1.108
   H2O + UDP-3-O-(beta-hydroxymyristoyl)-N-acetylglucosamine <=> Acetate + UDP-3-O-(beta-hydroxymyristoyl)-D-glucosamine  (cytosol)
   Genes: NZ_CP072025_1_2283
   KEGG R04587; MetaNetX MNXR105110

Genes: NZ_CP072025_1_2283, NZ_CP072025_1_2086, NZ_CP072025_1_654, NZ_CP072025_1_211

Subsystem: lipid IVA biosynthesis (Vibrio cholerae serogroup O1 El Tor)